Pathway: Protein export - Legionella pneumophila Paris (serogroup 1)
KEGG pathway lpp03060
Organism: Legionella pneumophila Paris (serogroup 1) (Prokaryotes > Bacteria > other Gammaproteobacteria > Legionella)
Projected from a reference pathway through KEGG orthologs, so not all of it need apply to this organism.
Class: Genetic Information Processing > Folding, sorting and degradation

The protein export is the active transport of proteins from the cytoplasm to the exterior of the cell, or to the periplasmic compartment in Gram-negative bacteria. The sec dependent pathway is the general protein export system that transports newly synthesized proteins into or across the cell membrane. The translocation channel is formed from a conserved trimeric membrane protein complex, called the Sec61/SecY complex. The twin-arginine translocation (Tat) pathway is another protein transport system that transports folded proteins in bacteria, archaea, and chloroplasts. Many Tat systems comprise three functionally different membrane proteins, TatA, TatB, and TatC, but TatA and TatE seem to have overlapping functions, with TatA having by far the more important role.

## Genes
  secY (lpp0414): preprotein translocase, SecY subunit [K03076]
  secE (lpp0381): Preprotein translocase secE subunit [K03073]
  secG (lpp2837): Protein-export membrane protein secG (Preprotein translocase subunit) [K03075]
  secD (lpp1982): hypothetical protein [K03072]
  secF (lpp1981): hypothetical protein [K03074]
  lpp1983: hypothetical protein [K03210]
  lpp3074: hypothetical protein [K03217]
  secA (lpp1419): Preprotein translocase, secretion protein SecA subunit [K03070; EC 7.4.2.8]
  secB (lpp2256): hypothetical protein [K03071]
  ffh (lpp0467): hypothetical protein [K03106; EC 3.6.5.4]
  lpp2724: hypothetical protein [K03110]
  tatA (lpp2973): Putative TatA protein(twin arginine translocation) [K03116]
  tatB (lpp2974): Putative TatB protein (twin arginine translocation) [K03117]
  tatC (lpp2997): hypothetical protein [K03118]
  lepB (lpp1836): Signal peptidase I [K03100; EC 3.4.21.89]
  lspA (lpp1000): Lipoprotein signal peptidase [K03101; EC 3.4.23.36]
